# Metabolic pathways - Hungatella hathewayi (part 2 of 5)
KEGG pathway hhj01100
Organism: Hungatella hathewayi (Prokaryotes > Bacteria > Clostridia > Hungatella)
The steps and any description are KEGG's general ones. This genome's genes are matched to them by orthology.

## Pyruvate oxidation, pyruvate => acetyl-CoA (module M00307, complete in this genome)
3. [Dihydrolipoyllysine-residue acetyltransferase] S-acetyldihydrolipoyllysine => Acetyl-CoA + Enzyme N6-(dihydrolipoyl)lysine. Reaction R02569. No gene is listed for this step.
Alternative to steps 1-3: Pyruvate <=> Acetyl-CoA. Pyruvate + CoA + NAD+ <=> Acetyl-CoA + CO2 + NADH + H+ (R00209, EC 1.2.1.104). Catalysed by dihydrolipoyl dehydrogenase: lpdA. Alternatively: 2 Reduced ferredoxin + Acetyl-CoA + CO2 + 2 H+ <=> 2 Oxidized ferredoxin + Pyruvate + CoA (R01196, EC 1.2.7.1, 1.2.7.11). Catalysed by 2-oxoglutarate/2-oxoacid ferredoxin oxidoreductase subunit beta: NQ487_28550; pyruvate-ferredoxin/flavodoxin oxidoreductase: nifJ (NQ487_18505). Alternatively: Pyruvate + CoA + Oxidized flavodoxin <=> Acetyl-CoA + CO2 + Reduced flavodoxin (R10866, EC 1.2.8.1). Catalysed by pyruvate-ferredoxin/flavodoxin oxidoreductase: nifJ.
4. Enzyme N6-(dihydrolipoyl)lysine <=> Enzyme N6-(lipoyl)lysine. Enzyme N6-(dihydrolipoyl)lysine + NAD+ <=> Enzyme N6-(lipoyl)lysine + NADH + H+ (R07618, EC 1.8.1.4). Catalysed by dihydrolipoyl dehydrogenase: lpdA.

## dTDP-L-Rha biosynthesis, Glc-1P => dTDP-L-Rha (module M00793, complete in this genome)
1. D-Glucose 1-phosphate <=> dTDP-glucose. dTTP + D-Glucose 1-phosphate <=> Diphosphate + dTDP-glucose (R02328, EC 2.7.7.24). Catalysed by glucose-1-phosphate thymidylyltransferase: rfbA (NQ487_03225).
2. dTDP-glucose <=> dTDP-4-oxo-6-deoxy-D-glucose. dTDP-glucose <=> dTDP-4-oxo-6-deoxy-D-glucose + H2O (R06513, EC 4.2.1.46). Catalysed by dTDP-glucose 4,6-dehydratase: rfbB (NQ487_03230).
3. dTDP-4-oxo-6-deoxy-D-glucose <=> dTDP-4-dehydro-beta-L-rhamnose (R06514, EC 5.1.3.13). Catalysed by dTDP-4-dehydrorhamnose 3,5-epimerase: rfbC (NQ487_27255), rfbC (NQ487_27395).
4. dTDP-4-dehydro-beta-L-rhamnose <=> dTDP-L-rhamnose. dTDP-L-rhamnose + NADP+ <=> dTDP-4-dehydro-beta-L-rhamnose + NADPH + H+ (R02777, EC 1.1.1.133). Catalysed by dTDP-4-dehydrorhamnose reductase: rfbD (NQ487_03235).

## UDP-L-FucNAc biosynthesis, UDP-GlcNAc => UDP-L-FucNAc (module M00923, complete in this genome)
1. UDP-N-acetyl-alpha-D-glucosamine <=> UDP-2-acetamido-2,6-dideoxy-beta-L-arabino-hexos-4-ulose. UDP-N-acetyl-alpha-D-glucosamine <=> UDP-2-acetamido-2,6-dideoxy-beta-L-arabino-hexos-4-ulose + H2O (R09697, EC 4.2.1.115). Catalysed by UDP-N-acetylglucosamine 4,6-dehydratase: NQ487_03355.
2. UDP-2-acetamido-2,6-dideoxy-beta-L-arabino-hexos-4-ulose <=> UDP-2-acetamido-2,6-dideoxy-beta-L-lyxo-4-hexulose (R12553, EC 1.1.1.367). Catalysed by UDP-2-acetamido-2,6-beta-L-arabino-hexul-4-ose reductase: NQ487_03400.
3. UDP-2-acetamido-2,6-dideoxy-beta-L-lyxo-4-hexulose <=> UDP-2-acetamido-2,6-dideoxy-beta-L-talose. UDP-2-acetamido-2,6-dideoxy-beta-L-lyxo-4-hexulose + NADPH + H+ <=> UDP-2-acetamido-2,6-dideoxy-beta-L-talose + NADP+ (R12552, EC 1.1.1.367). Catalysed by UDP-2-acetamido-2,6-beta-L-arabino-hexul-4-ose reductase: NQ487_03400.
4. UDP-2-acetamido-2,6-dideoxy-beta-L-talose <=> UDP-N-acetyl-beta-L-fucosamine (R10676, EC 5.1.3.28). Catalysed by UDP-N-acetyl-L-fucosamine synthase: wecB (NQ487_03395).

## Thiamine salvage pathway, HMP/HET => TMP (module M00899, complete in this genome)
1. 5-(2-Hydroxyethyl)-4-methylthiazole <=> 4-Methyl-5-(2-phosphooxyethyl)thiazole. ATP + 5-(2-Hydroxyethyl)-4-methylthiazole <=> ADP + 4-Methyl-5-(2-phosphooxyethyl)thiazole (R04448, EC 2.7.1.50). Catalysed by hydroxyethylthiazole kinase: thiM (NQ487_23645).
2. New starting compound: 4-Amino-5-hydroxymethyl-2-methylpyrimidine <=> 4-Amino-2-methyl-5-(phosphooxymethyl)pyrimidine. ATP + 4-Amino-5-hydroxymethyl-2-methylpyrimidine <=> ADP + 4-Amino-2-methyl-5-(phosphooxymethyl)pyrimidine (R03471, EC 2.7.1.49). Catalysed by hydroxymethylpyrimidine/phosphomethylpyrimidine kinase: thiD (NQ487_23630).
3. 4-Amino-2-methyl-5-(phosphooxymethyl)pyrimidine <=> 4-Amino-5-hydroxymethyl-2-methylpyrimidine diphosphate. ATP + 4-Amino-2-methyl-5-(phosphooxymethyl)pyrimidine <=> ADP + 4-Amino-5-hydroxymethyl-2-methylpyrimidine diphosphate (R04509, EC 2.7.4.7). Catalysed by hydroxymethylpyrimidine/phosphomethylpyrimidine kinase: thiD.
4. 4-Amino-5-hydroxymethyl-2-methylpyrimidine diphosphate + 4-Methyl-5-(2-phosphooxyethyl)thiazole <=> Thiamin monophosphate. 4-Amino-5-hydroxymethyl-2-methylpyrimidine diphosphate + 4-Methyl-5-(2-phosphooxyethyl)thiazole <=> Diphosphate + Thiamin monophosphate (R03223, EC 2.5.1.3). Catalysed by thiamine-phosphate pyrophosphorylase: thiE (NQ487_23640).

## Proline biosynthesis, glutamate => proline (module M00015, complete in this genome)
1. L-Glutamate <=> L-Glutamyl 5-phosphate. ATP + L-Glutamate <=> ADP + L-Glutamyl 5-phosphate (R00239, EC 2.7.2.11). Catalysed by glutamate 5-kinase: proB (NQ487_15170).
2. L-Glutamyl 5-phosphate <=> L-Glutamate 5-semialdehyde. L-Glutamate 5-semialdehyde + Orthophosphate + NADP+ <=> L-Glutamyl 5-phosphate + NADPH + H+ (R03313, EC 1.2.1.41). Catalysed by glutamate-5-semialdehyde dehydrogenase: NQ487_15155.
3. L-Glutamate 5-semialdehyde <=> (S)-1-Pyrroline-5-carboxylate. L-Glutamate 5-semialdehyde <=> (S)-1-Pyrroline-5-carboxylate + H2O (R03314). Non-enzymatic.
4. (S)-1-Pyrroline-5-carboxylate <=> L-Proline. L-Proline + NADP+ <=> (S)-1-Pyrroline-5-carboxylate + NADPH + H+ (R01251, EC 1.5.1.2). Catalysed by pyrroline-5-carboxylate reductase: proC (NQ487_20920), proC (NQ487_25325).

## Arginine biosynthesis, ornithine => arginine (module M00844, complete in this genome)
1. Carbamoyl phosphate + L-Ornithine <=> L-Citrulline. Carbamoyl phosphate + L-Ornithine <=> Orthophosphate + L-Citrulline (R01398, EC 2.1.3.3). Catalysed by ornithine carbamoyltransferase: argF (NQ487_11660).
2. L-Citrulline + L-Aspartate <=> N-(L-Arginino)succinate. ATP + L-Citrulline + L-Aspartate <=> AMP + Diphosphate + N-(L-Arginino)succinate (R01954, EC 6.3.4.5). Catalysed by argininosuccinate synthase: NQ487_24000.
3. N-(L-Arginino)succinate <=> L-Arginine + Fumarate. N-(L-Arginino)succinate <=> Fumarate + L-Arginine (R01086, EC 4.3.2.1). Catalysed by argininosuccinate lyase: argH (NQ487_06595).

## Glycogen biosynthesis, glucose-1P => glycogen/starch (module M00854, complete in this genome)
1. D-Glucose 1-phosphate <=> UDP-glucose. Reaction R00289. No gene is listed for this step.
2. UDP-glucose <=> Amylose. Reaction R00292. No gene is listed for this step.
3. From the substrate of step 1: D-Glucose 1-phosphate <=> ADP-glucose. ATP + D-Glucose 1-phosphate <=> Diphosphate + ADP-glucose (R00948, EC 2.7.7.27). Catalysed by glucose-1-phosphate adenylyltransferase: NQ487_01425, glgD (NQ487_01430).
4. ADP-glucose <=> Amylose. ADP-glucose + Amylose <=> ADP + Amylose (R02421, EC 2.4.1.21). Catalysed by starch synthase: glgA (NQ487_23125).
5. Amylose <=> Starch (R02110, EC 2.4.1.18). Catalysed by 1,4-alpha-glucan branching enzyme: glgB (NQ487_01525), glgB (NQ487_25860), glgB (NQ487_28140).

## GDP-D-Rha biosynthesis, GDP-Man => GDP-D-Rha (module M01018, complete in this genome)
1. GDP-mannose <=> GDP-4-dehydro-6-deoxy-D-mannose. GDP-mannose <=> GDP-4-dehydro-6-deoxy-D-mannose + H2O (R00888, EC 4.2.1.47). Catalysed by GDPmannose 4,6-dehydratase: gmd (NQ487_03975).
2. GDP-4-dehydro-6-deoxy-D-mannose <=> GDP-6-deoxy-D-mannose. GDP-6-deoxy-D-mannose + NAD+ <=> GDP-4-dehydro-6-deoxy-D-mannose + NADH + H+ (R03397, EC 1.1.1.281). Catalysed by GDP-4-dehydro-6-deoxy-D-mannose reductase: NQ487_03980. Alternatively: GDP-6-deoxy-D-mannose + NADP+ <=> GDP-4-dehydro-6-deoxy-D-mannose + NADPH + H+ (R03399, EC 1.1.1.281). Catalysed by GDP-4-dehydro-6-deoxy-D-mannose reductase: NQ487_03980.

## Cysteine biosynthesis, serine => cysteine (module M00021, complete in this genome)
1. L-Serine <=> O-Acetyl-L-serine. L-Serine + Acetyl-CoA <=> O-Acetyl-L-serine + CoA (R00586, EC 2.3.1.30). Catalysed by serine O-acetyltransferase: cysE (NQ487_02970).
2. O-Acetyl-L-serine + Hydrogen sulfide <=> L-Cysteine. O-Acetyl-L-serine + Hydrogen sulfide <=> L-Cysteine + Acetate (R00897, EC 2.5.1.47). Catalysed by cysteine synthase: cysK (NQ487_16400).

## Phosphate acetyltransferase-acetate kinase pathway, acetyl-CoA => acetate (module M00579, complete in this genome)
1. Acetyl-CoA <=> Acetyl phosphate. Acetyl-CoA + Orthophosphate <=> CoA + Acetyl phosphate (R00230, EC 2.3.1.8). Catalysed by putative phosphotransacetylase: NQ487_14065.
2. Acetyl phosphate <=> Acetate. ATP + Acetate <=> ADP + Acetyl phosphate (R00315, EC 2.7.2.1). Catalysed by acetate kinase: NQ487_14070, NQ487_21610.

## De novo purine biosynthesis, PRPP + glutamine => IMP (module M00048, partly present)
1. 5-Phospho-alpha-D-ribose 1-diphosphate + L-Glutamine <=> 5-Phosphoribosylamine. 5-Phosphoribosylamine + Diphosphate + L-Glutamate <=> L-Glutamine + 5-Phospho-alpha-D-ribose 1-diphosphate + H2O (R01072, EC 2.4.2.14). Catalysed by amidophosphoribosyltransferase: purF (NQ487_19545), NQ487_25780.
2. 5-Phosphoribosylamine <=> 5'-Phosphoribosylglycinamide. ATP + 5-Phosphoribosylamine + Glycine <=> ADP + Orthophosphate + 5'-Phosphoribosylglycinamide (R04144, EC 6.3.4.13). Catalysed by phosphoribosylamine---glycine ligase: purD (NQ487_19350).
3. 5'-Phosphoribosylglycinamide <=> 5'-Phosphoribosyl-N-formylglycinamide. 10-Formyltetrahydrofolate + 5'-Phosphoribosylglycinamide <=> Tetrahydrofolate + 5'-Phosphoribosyl-N-formylglycinamide (R04325, EC 2.1.2.2). Catalysed by phosphoribosylglycinamide formyltransferase 1: purN (NQ487_19355).
4. 5'-Phosphoribosyl-N-formylglycinamide <=> 2-(Formamido)-N1-(5'-phosphoribosyl)acetamidine. ATP + 5'-Phosphoribosyl-N-formylglycinamide + L-Glutamine + H2O <=> ADP + Orthophosphate + 2-(Formamido)-N1-(5'-phosphoribosyl)acetamidine + L-Glutamate (R04463, EC 6.3.5.3). Catalysed by phosphoribosylformylglycinamidine synthase: NQ487_20455.
5. 2-(Formamido)-N1-(5'-phosphoribosyl)acetamidine <=> Aminoimidazole ribotide. ATP + 2-(Formamido)-N1-(5'-phosphoribosyl)acetamidine <=> ADP + Orthophosphate + Aminoimidazole ribotide (R04208, EC 6.3.3.1). Catalysed by phosphoribosylformylglycinamidine cyclo-ligase: purM (NQ487_19360).
6. Aminoimidazole ribotide <=> 5-Carboxyamino-1-(5-phospho-D-ribosyl)imidazole. Reaction R07404. No gene is listed for this step.
7. 5-Carboxyamino-1-(5-phospho-D-ribosyl)imidazole <=> 1-(5-Phospho-D-ribosyl)-5-amino-4-imidazolecarboxylate (R07405, EC 5.4.99.18). Catalysed by 5-(carboxyamino)imidazole ribonucleotide mutase: purE (NQ487_19365).
8. 1-(5-Phospho-D-ribosyl)-5-amino-4-imidazolecarboxylate <=> 1-(5'-Phosphoribosyl)-5-amino-4-(N-succinocarboxamide)-imidazole. ATP + 1-(5-Phospho-D-ribosyl)-5-amino-4-imidazolecarboxylate + L-Aspartate <=> ADP + Orthophosphate + 1-(5'-Phosphoribosyl)-5-amino-4-(N-succinocarboxamide)-imidazole (R04591, EC 6.3.2.6). Catalysed by phosphoribosylaminoimidazole-succinocarboxamide synthase: NQ487_19550.
9. 1-(5'-Phosphoribosyl)-5-amino-4-(N-succinocarboxamide)-imidazole <=> 1-(5'-Phosphoribosyl)-5-amino-4-imidazolecarboxamide. 1-(5'-Phosphoribosyl)-5-amino-4-(N-succinocarboxamide)-imidazole <=> Fumarate + 1-(5'-Phosphoribosyl)-5-amino-4-imidazolecarboxamide (R04559, EC 4.3.2.2). Catalysed by adenylosuccinate lyase: purB (NQ487_19540).
10. 1-(5'-Phosphoribosyl)-5-amino-4-imidazolecarboxamide <=> 1-(5'-Phosphoribosyl)-5-formamido-4-imidazolecarboxamide. 10-Formyltetrahydrofolate + 1-(5'-Phosphoribosyl)-5-amino-4-imidazolecarboxamide <=> Tetrahydrofolate + 1-(5'-Phosphoribosyl)-5-formamido-4-imidazolecarboxamide (R04560, EC 2.1.2.3). Catalysed by phosphoribosylaminoimidazolecarboxamide formyltransferase / IMP cyclohydrolase: NQ487_15810.
11. 1-(5'-Phosphoribosyl)-5-formamido-4-imidazolecarboxamide <=> IMP. IMP + H2O <=> 1-(5'-Phosphoribosyl)-5-formamido-4-imidazolecarboxamide (R01127, EC 3.5.4.10). Catalysed by phosphoribosylaminoimidazolecarboxamide formyltransferase / IMP cyclohydrolase: NQ487_15810; IMP cyclohydrolase: NQ487_15815.

## Citrate cycle (TCA cycle, Krebs cycle) (module M00009, partly present)
1. Acetyl-CoA + Oxaloacetate <=> Citrate. Reaction R00351 (NQ487_15560, NQ487_30420), as in step 1 of module M00010.
2. Citrate <=> Isocitrate. Reaction R01325 (NQ487_15565), as in step 2 of module M00010. Then: Reaction R01900 (NQ487_15565), as in step 2 of module M00010. Alternatively: Reaction R01324 (NQ487_15565), as in step 2 of module M00010.
3. Isocitrate <=> 2-Oxoglutarate. Reaction R01899 (NQ487_05285), as in step 3 of module M00010. Then: Reaction R00268 (NQ487_05285), as in step 3 of module M00010. Alternatively: Reaction R00267 (NQ487_05285), as in step 3 of module M00010.
4. 2-Oxoglutarate + Enzyme N6-(lipoyl)lysine => [Dihydrolipoyllysine-residue succinyltransferase] S-succinyldihydrolipoyllysine. Reaction R00621 then R03316 or R01700. No gene is listed for this step.
5. [Dihydrolipoyllysine-residue succinyltransferase] S-succinyldihydrolipoyllysine => Succinyl-CoA + Enzyme N6-(dihydrolipoyl)lysine. Reaction R02570. No gene is listed for this step.
6. Enzyme N6-(dihydrolipoyl)lysine <=> Enzyme N6-(lipoyl)lysine. Reaction R07618 (lpdA), as in step 4 of module M00307.
Alternative to steps 4-5: 2-Oxoglutarate <=> Succinyl-CoA. 2 Reduced ferredoxin + Succinyl-CoA + CO2 + 2 H+ <=> 2 Oxidized ferredoxin + 2-Oxoglutarate + CoA (R01197, EC 1.2.7.11, 1.2.7.3). Catalysed by 2-oxoglutarate/2-oxoacid ferredoxin oxidoreductase subunit beta: NQ487_28550; 2-oxoglutarate ferredoxin oxidoreductase subunit delta: NQ487_28540; 2-oxoglutarate ferredoxin oxidoreductase subunit gamma: NQ487_28555.
7. Succinyl-CoA <=> Succinate. Reaction R00405 or R00432 or R00727 or R10343. No gene is listed for this step.
8. Succinate <=> Fumarate. Reaction R02164. No gene is listed for this step.
9. Fumarate <=> (S)-Malate. (S)-Malate <=> Fumarate + H2O (R01082, EC 4.2.1.2). Catalysed by fumarate hydratase subunit alpha: NQ487_00065, NQ487_28335; fumarate hydratase subunit beta: NQ487_00070, NQ487_28340.
10. (S)-Malate <=> Oxaloacetate. Reaction R00342 or R00361. No gene is listed for this step.

## Histidine biosynthesis, PRPP => histidine (module M00026, partly present)
1. 5-Phospho-alpha-D-ribose 1-diphosphate <=> 1-(5-Phospho-D-ribosyl)-ATP. 1-(5-Phospho-D-ribosyl)-ATP + Diphosphate <=> ATP + 5-Phospho-alpha-D-ribose 1-diphosphate (R01071, EC 2.4.2.17). Catalysed by ATP phosphoribosyltransferase: hisG (NQ487_14750); ATP phosphoribosyltransferase regulatory subunit: hisZ (NQ487_14745).
2. 1-(5-Phospho-D-ribosyl)-ATP <=> Phosphoribosyl-AMP. Reaction R04035. No gene is listed for this step.
3. Phosphoribosyl-AMP <=> 5-(5-Phospho-D-ribosylaminoformimino)-1-(5-phosphoribosyl)-imidazole-4-carboxamide. Reaction R04037. No gene is listed for this step.
4. 5-(5-Phospho-D-ribosylaminoformimino)-1-(5-phosphoribosyl)-imidazole-4-carboxamide <=> N-(5'-Phospho-D-1'-ribulosylformimino)-5-amino-1-(5''-phospho-D-ribosyl)-4-imidazolecarboxamide (R04640, EC 5.3.1.16). Catalysed by phosphoribosylformimino-5-aminoimidazole carboxamide ribotide isomerase: hisA (NQ487_14770).
5. N-(5'-Phospho-D-1'-ribulosylformimino)-5-amino-1-(5''-phospho-D-ribosyl)-4-imidazolecarboxamide <=> D-erythro-1-(Imidazol-4-yl)glycerol 3-phosphate. N-(5'-Phospho-D-1'-ribulosylformimino)-5-amino-1-(5''-phospho-D-ribosyl)-4-imidazolecarboxamide + L-Glutamine <=> D-erythro-1-(Imidazol-4-yl)glycerol 3-phosphate + 1-(5'-Phosphoribosyl)-5-amino-4-imidazolecarboxamide + L-Glutamate (R04558, EC 4.3.2.10). Catalysed by imidazole glycerol-phosphate synthase subunit HisF: hisF (NQ487_25630); imidazole glycerol-phosphate synthase subunit HisH: hisH (NQ487_25635).
6. D-erythro-1-(Imidazol-4-yl)glycerol 3-phosphate <=> 3-(Imidazol-4-yl)-2-oxopropyl phosphate. D-erythro-1-(Imidazol-4-yl)glycerol 3-phosphate <=> 3-(Imidazol-4-yl)-2-oxopropyl phosphate + H2O (R03457, EC 4.2.1.19). Catalysed by imidazoleglycerol-phosphate dehydratase: hisB (NQ487_14760).
7. 3-(Imidazol-4-yl)-2-oxopropyl phosphate <=> L-Histidinol phosphate. L-Histidinol phosphate + 2-Oxoglutarate <=> 3-(Imidazol-4-yl)-2-oxopropyl phosphate + L-Glutamate (R03243, EC 2.6.1.9). Catalysed by histidinol-phosphate aminotransferase: hisC (NQ487_10255).
8. L-Histidinol phosphate <=> L-Histidinol. L-Histidinol phosphate + H2O <=> L-Histidinol + Orthophosphate (R03013, EC 3.1.3.15). Catalysed by histidinol-phosphatase (PHP family): NQ487_00545.
9. L-Histidinol <=> L-Histidinal. L-Histidinol + NAD+ <=> L-Histidinal + NADH + H+ (R03012, EC 1.1.1.23). Catalysed by histidinol dehydrogenase: hisD (NQ487_14755).
10. L-Histidinal <=> L-Histidine. L-Histidinal + H2O + NAD+ <=> L-Histidine + NADH + H+ (R01163, EC 1.1.1.23). Catalysed by histidinol dehydrogenase: hisD.

## Methionine biosynthesis, aspartate => homoserine => methionine (module M00017, partly present)
1. L-Aspartate <=> 4-Phospho-L-aspartate. Reaction R00480 (NQ487_04385, NQ487_20245), as in step 1 of module M00527.
2. 4-Phospho-L-aspartate <=> L-Aspartate 4-semialdehyde. Reaction R02291 (asd), as in step 2 of module M00527.
3. L-Aspartate 4-semialdehyde <=> L-Homoserine. L-Homoserine + NAD+ <=> L-Aspartate 4-semialdehyde + NADH + H+ (R01773, EC 1.1.1.3). Catalysed by homoserine dehydrogenase: NQ487_04380. Alternatively: L-Homoserine + NADP+ <=> L-Aspartate 4-semialdehyde + NADPH + H+ (R01775, EC 1.1.1.3). Catalysed by homoserine dehydrogenase: NQ487_04380.
4. L-Homoserine <=> O-Succinyl-L-homoserine. Succinyl-CoA + L-Homoserine <=> CoA + O-Succinyl-L-homoserine (R01777, EC 2.3.1.46). Catalysed by homoserine O-succinyltransferase/O-acetyltransferase: metA (NQ487_06045).
5. O-Succinyl-L-homoserine <=> L-Cystathionine. Reaction R03260. No gene is listed for this step.
6. From the product of step 3: L-Homoserine <=> O-Phospho-L-homoserine. Reaction R01771. No gene is listed for this step.
7. O-Phospho-L-homoserine <=> L-Cystathionine. Reaction R13363. No gene is listed for this step.
8. L-Cystathionine <=> L-Homocysteine. L-Cystathionine + H2O <=> L-Homocysteine + Ammonia + Pyruvate (R01286, EC 4.4.1.13). Catalysed by cysteine-S-conjugate beta-lyase: NQ487_26105.
9. L-Homocysteine <=> L-Methionine. 5-Methyltetrahydrofolate + L-Homocysteine <=> Tetrahydrofolate + L-Methionine (R00946, EC 2.1.1.13). Catalysed by 5-methyltetrahydrofolate--homocysteine methyltransferase: NQ487_12015. Alternatively: 5-Methyltetrahydropteroyltri-L-glutamate + L-Homocysteine <=> Tetrahydropteroyltri-L-glutamate + L-Methionine (R04405, EC 2.1.1.14). Catalysed by 5-methyltetrahydropteroyltriglutamate--homocysteine methyltransferase: metE (NQ487_09540).

## C5 isoprenoid biosynthesis, non-mevalonate pathway (module M00096, partly present)
1. D-Glyceraldehyde 3-phosphate + Pyruvate <=> 1-Deoxy-D-xylulose 5-phosphate. Pyruvate + D-Glyceraldehyde 3-phosphate <=> 1-Deoxy-D-xylulose 5-phosphate + CO2 (R05636, EC 2.2.1.7). Catalysed by 1-deoxy-D-xylulose-5-phosphate synthase: dxs (NQ487_23255).
2. 1-Deoxy-D-xylulose 5-phosphate <=> 2-C-Methyl-D-erythritol 4-phosphate. 2-C-Methyl-D-erythritol 4-phosphate + NADP+ <=> 1-Deoxy-D-xylulose 5-phosphate + NADPH + H+ (R05688, EC 1.1.1.267). Catalysed by 1-deoxy-D-xylulose-5-phosphate reductoisomerase: NQ487_13815.
3. 2-C-Methyl-D-erythritol 4-phosphate <=> 4-(Cytidine 5'-diphospho)-2-C-methyl-D-erythritol. 2-C-Methyl-D-erythritol 4-phosphate + CTP <=> 4-(Cytidine 5'-diphospho)-2-C-methyl-D-erythritol + Diphosphate (R05633, EC 2.7.7.60). Catalysed by 2-C-methyl-D-erythritol 4-phosphate cytidylyltransferase: ispD (NQ487_04445).
4. 4-(Cytidine 5'-diphospho)-2-C-methyl-D-erythritol <=> 2-Phospho-4-(cytidine 5'-diphospho)-2-C-methyl-D-erythritol. 4-(Cytidine 5'-diphospho)-2-C-methyl-D-erythritol + ATP <=> 2-Phospho-4-(cytidine 5'-diphospho)-2-C-methyl-D-erythritol + ADP (R05634, EC 2.7.1.148). Catalysed by 4-diphosphocytidyl-2-C-methyl-D-erythritol kinase: ispE (NQ487_27160).
5. 2-Phospho-4-(cytidine 5'-diphospho)-2-C-methyl-D-erythritol <=> 2-C-Methyl-D-erythritol 2,4-cyclodiphosphate. 2-Phospho-4-(cytidine 5'-diphospho)-2-C-methyl-D-erythritol <=> 2-C-Methyl-D-erythritol 2,4-cyclodiphosphate + CMP (R05637, EC 4.6.1.12). Catalysed by 2-C-methyl-D-erythritol 2,4-cyclodiphosphate synthase: ispF (NQ487_11175).
6. 2-C-Methyl-D-erythritol 2,4-cyclodiphosphate <=> 1-Hydroxy-2-methyl-2-butenyl 4-diphosphate. 2-C-Methyl-D-erythritol 2,4-cyclodiphosphate + 2 Reduced ferredoxin <=> 1-Hydroxy-2-methyl-2-butenyl 4-diphosphate + H2O + 2 Oxidized ferredoxin (R08689, EC 1.17.7.1). Catalysed by (E)-4-hydroxy-3-methylbut-2-enyl-diphosphate synthase: ispG (NQ487_13825). Alternatively: 1-Hydroxy-2-methyl-2-butenyl 4-diphosphate + H2O + Oxidized flavodoxin <=> 2-C-Methyl-D-erythritol 2,4-cyclodiphosphate + Reduced flavodoxin (R10859, EC 1.17.7.3). Catalysed by (E)-4-hydroxy-3-methylbut-2-enyl-diphosphate synthase: ispG.
7. 1-Hydroxy-2-methyl-2-butenyl 4-diphosphate <=> Isopentenyl diphosphate. 1-Hydroxy-2-methyl-2-butenyl 4-diphosphate + 2 Reduced ferredoxin + 2 H+ <=> Isopentenyl diphosphate + 2 Oxidized ferredoxin + H2O (R05884, EC 1.17.7.4). Catalysed by 4-hydroxy-3-methylbut-2-en-1-yl diphosphate reductase: ispH (NQ487_20215).
8. Isopentenyl diphosphate <=> Dimethylallyl diphosphate. Reaction R01123. No gene is listed for this step.

## Pimeloyl-ACP biosynthesis, BioC-BioH pathway, malonyl-ACP => pimeloyl-ACP (module M00572, partly present)
1. Malonyl-[acyl-carrier protein] <=> Malonyl-[acp] methyl ester. Reaction R09543. No gene is listed for this step.
2. Malonyl-[acp] methyl ester <=> 3-Ketoglutaryl-[acp] methyl ester. Malonyl-[acp] methyl ester + Malonyl-[acyl-carrier protein] <=> 3-Ketoglutaryl-[acp] methyl ester + CO2 + Acyl-carrier protein (R10115, EC 2.3.1.179). Catalysed by 3-oxoacyl-[acyl-carrier-protein] synthase II: fabF.
3. 3-Ketoglutaryl-[acp] methyl ester <=> 3-Hydroxyglutaryl-[acp] methyl ester. 3-Ketoglutaryl-[acp] methyl ester + NADPH + H+ <=> 3-Hydroxyglutaryl-[acp] methyl ester + NADP+ (R10116, EC 1.1.1.100). Catalysed by 3-oxoacyl-[acyl-carrier protein] reductase: fabG, NQ487_04350.
4. 3-Hydroxyglutaryl-[acp] methyl ester <=> Enoylglutaryl-[acp] methyl ester. 3-Hydroxyglutaryl-[acp] methyl ester <=> Enoylglutaryl-[acp] methyl ester + H2O (R10117, EC 4.2.1.59). Catalysed by 3-hydroxyacyl-[acyl-carrier-protein] dehydratase: fabZ.
5. Enoylglutaryl-[acp] methyl ester <=> Glutaryl-[acp] methyl ester. Reaction R10118. No gene is listed for this step.
6. Glutaryl-[acp] methyl ester <=> 3-Ketopimeloyl-[acp] methyl ester. Glutaryl-[acp] methyl ester + Malonyl-[acyl-carrier protein] <=> 3-Ketopimeloyl-[acp] methyl ester + CO2 + Acyl-carrier protein (R10119, EC 2.3.1.179). Catalysed by 3-oxoacyl-[acyl-carrier-protein] synthase II: fabF.
7. 3-Ketopimeloyl-[acp] methyl ester <=> 3-Hydroxypimeloyl-[acp] methyl ester. 3-Ketopimeloyl-[acp] methyl ester + NADPH + H+ <=> 3-Hydroxypimeloyl-[acp] methyl ester + NADP+ (R10120, EC 1.1.1.100). Catalysed by 3-oxoacyl-[acyl-carrier protein] reductase: fabG, NQ487_04350.
8. 3-Hydroxypimeloyl-[acp] methyl ester <=> Enoylpimeloyl-[acp] methyl ester. 3-Hydroxypimeloyl-[acp] methyl ester <=> Enoylpimeloyl-[acp] methyl ester + H2O (R10121, EC 4.2.1.59). Catalysed by 3-hydroxyacyl-[acyl-carrier-protein] dehydratase: fabZ.
9. Enoylpimeloyl-[acp] methyl ester <=> Pimeloyl-[acyl-carrier protein] methyl ester. Reaction R10122. No gene is listed for this step.
10. Pimeloyl-[acyl-carrier protein] methyl ester <=> Pimeloyl-[acyl-carrier protein]. Reaction R09725. No gene is listed for this step.

## Adenine ribonucleotide degradation, AMP => Urate (module M00958, partly present)
1. AMP <=> IMP. Reaction R00181. No gene is listed for this step.
2. IMP <=> Inosine. IMP + H2O <=> Inosine + Orthophosphate (R01126, EC 3.1.3.5). Catalysed by 5'-nucleotidase / UDP-sugar diphosphatase: NQ487_25140.
3. From the substrate of step 1: AMP <=> Adenosine. AMP + H2O <=> Adenosine + Orthophosphate (R00183, EC 3.1.3.5). Catalysed by 5'-nucleotidase / UDP-sugar diphosphatase: NQ487_25140.
4. Adenosine <=> Inosine. Adenosine + H2O <=> Inosine + Ammonia (R01560, EC 3.5.4.4). Catalysed by adenosine deaminase: add (NQ487_25230).
5. Inosine <=> Hypoxanthine. Inosine + Orthophosphate <=> Hypoxanthine + alpha-D-Ribose 1-phosphate (R01863, EC 2.4.2.1). Catalysed by purine-nucleoside phosphorylase: NQ487_25905; purine-nucleoside phosphorylase: deoD (NQ487_05150).
6. Hypoxanthine <=> Xanthine. Hypoxanthine + NAD+ + H2O <=> Xanthine + NADH + H+ (R01768, EC 1.17.1.4). Catalysed by xanthine dehydrogenase molybdenum-binding subunit: xdhA (NQ487_07990); xanthine dehydrogenase FAD-binding subunit: xdhB (NQ487_07995).
7. Xanthine <=> Urate. Xanthine + NAD+ + H2O <=> Urate + NADH + H+ (R02103, EC 1.17.1.4). Catalysed by xanthine dehydrogenase molybdenum-binding subunit: xdhA; xanthine dehydrogenase FAD-binding subunit: xdhB.

## Shikimate pathway, phosphoenolpyruvate + erythrose-4P => chorismate (module M00022, partly present)
1. Phosphoenolpyruvate + D-Erythrose 4-phosphate <=> 2-Dehydro-3-deoxy-D-arabino-heptonate 7-phosphate. Phosphoenolpyruvate + D-Erythrose 4-phosphate + H2O <=> 2-Dehydro-3-deoxy-D-arabino-heptonate 7-phosphate + Orthophosphate (R01826, EC 2.5.1.54). Catalysed by 3-deoxy-7-phosphoheptulonate synthase: NQ487_16350, NQ487_25605; 3-deoxy-7-phosphoheptulonate synthase: aroF (NQ487_18590).
2. 2-Dehydro-3-deoxy-D-arabino-heptonate 7-phosphate <=> 3-Dehydroquinate. Reaction R03083. No gene is listed for this step.
3. 3-Dehydroquinate <=> 3-Dehydroshikimate. 3-Dehydroquinate <=> 3-Dehydroshikimate + H2O (R03084, EC 4.2.1.10). Catalysed by 3-dehydroquinate dehydratase II: aroQ (NQ487_12900).
4. 3-Dehydroshikimate <=> Shikimate. Reaction R02413. No gene is listed for this step.
5. Shikimate <=> Shikimate 3-phosphate. ATP + Shikimate <=> ADP + Shikimate 3-phosphate (R02412, EC 2.7.1.71). Catalysed by shikimate kinase: NQ487_00560, NQ487_12895.
6. Shikimate 3-phosphate <=> 5-O-(1-Carboxyvinyl)-3-phosphoshikimate. Phosphoenolpyruvate + Shikimate 3-phosphate <=> Orthophosphate + 5-O-(1-Carboxyvinyl)-3-phosphoshikimate (R03460, EC 2.5.1.19). Catalysed by 3-phosphoshikimate 1-carboxyvinyltransferase: aroA (NQ487_18600).
7. 5-O-(1-Carboxyvinyl)-3-phosphoshikimate <=> Chorismate. 5-O-(1-Carboxyvinyl)-3-phosphoshikimate <=> Chorismate + Orthophosphate (R01714, EC 4.2.3.5). Catalysed by chorismate synthase: aroC (NQ487_28215).

## Cobalamin biosynthesis, cobyrinate a,c-diamide => cobalamin (module M00122, partly present)
1. Cob(II)yrinate a,c diamide <=> Adenosyl cobyrinate a,c diamide. 2 ATP + 2 Cob(II)yrinate a,c diamide + [Reduced NADPH---hemoprotein reductase] <=> 2 Triphosphate + 2 Adenosyl cobyrinate a,c diamide + [Oxidized NADPH---hemoprotein reductase] (R12184, EC 2.5.1.17). Catalysed by cob(I)alamin adenosyltransferase: NQ487_20700.
2. Adenosyl cobyrinate a,c diamide <=> Adenosyl cobyrinate hexaamide. Adenosyl cobyrinate a,c diamide + 4 L-Glutamine + 4 ATP + 4 H2O <=> Adenosyl cobyrinate hexaamide + 4 L-Glutamate + 4 Orthophosphate + 4 ADP (R05225, EC 6.3.5.10). Catalysed by adenosylcobyric acid synthase: NQ487_12560.
3. Adenosyl cobyrinate hexaamide <=> Adenosyl cobinamide. ATP + Adenosyl cobyrinate hexaamide + (R)-1-Aminopropan-2-ol <=> ADP + Orthophosphate + Adenosyl cobinamide (R07302, EC 6.3.1.10). Catalysed by adenosylcobinamide-phosphate synthase: cbiB (NQ487_12550).
4. Adenosyl cobinamide <=> Adenosyl cobinamide phosphate. Reaction R05221 or R06558. No gene is listed for this step.
Alternative to steps 3-4: Adenosyl cobyrinate hexaamide <=> Adenosyl cobinamide phosphate. Adenosyl cobyrinate hexaamide + D-1-Aminopropan-2-ol O-phosphate + ATP <=> Adenosyl cobinamide phosphate + ADP + Orthophosphate (R06529, EC 6.3.1.10). Catalysed by adenosylcobinamide-phosphate synthase: cbiB.
5. Adenosyl cobinamide phosphate <=> Adenosine-GDP-cobinamide. Reaction R05222. No gene is listed for this step.
6. New starting compound: Dimethylbenzimidazole <=> N1-(5-Phospho-alpha-D-ribosyl)-5,6-dimethylbenzimidazole. Nicotinate D-ribonucleotide + Dimethylbenzimidazole <=> Nicotinate + N1-(5-Phospho-alpha-D-ribosyl)-5,6-dimethylbenzimidazole + H+ (R04148, EC 2.4.2.21). Catalysed by nicotinate-nucleotide--dimethylbenzimidazole phosphoribosyltransferase: cobT (NQ487_12420).
7. N1-(5-Phospho-alpha-D-ribosyl)-5,6-dimethylbenzimidazole <=> alpha-Ribazole. Reaction R04594. No gene is listed for this step.
8. Adenosine-GDP-cobinamide + alpha-Ribazole <=> Cobamide coenzyme. Reaction R05223. No gene is listed for this step.

## Guanine ribonucleotide biosynthesis, IMP => GDP,GTP (module M00050, partly present)
1. IMP <=> Xanthosine 5'-phosphate. IMP + NAD+ + H2O <=> Xanthosine 5'-phosphate + NADH + H+ (R01130, EC 1.1.1.205). Catalysed by IMP dehydrogenase: guaB (NQ487_07840), NQ487_10045.
2. Xanthosine 5'-phosphate <=> GMP. ATP + Xanthosine 5'-phosphate + Ammonia <=> AMP + Diphosphate + GMP (R01230, EC 6.3.5.2). Catalysed by GMP synthase (glutamine-hydrolysing): guaA (NQ487_07680), guaA (NQ487_08860). Alternatively: ATP + Xanthosine 5'-phosphate + L-Glutamine + H2O <=> AMP + Diphosphate + GMP + L-Glutamate (R01231, EC 6.3.5.2). Catalysed by GMP synthase (glutamine-hydrolysing): guaA.
3. GMP <=> GDP. ATP + GMP <=> ADP + GDP (R00332, EC 2.7.4.8). Catalysed by guanylate kinase: gmk (NQ487_14565).
4. GDP <=> GTP. Reaction R00330. No gene is listed for this step.

## Deoxyribonucleotide biosynthesis, ADP/GDP/CDP/UDP => dATP/dGTP/dCTP/dUTP (module M00053, partly present)
1. ADP <=> dADP. dADP + Thioredoxin disulfide + H2O <=> Thioredoxin + ADP (R02017, EC 1.17.4.1). Catalysed by ribonucleoside-diphosphate reductase alpha chain: NQ487_25560; ribonucleoside-diphosphate reductase beta chain: NQ487_25555.
2. dADP <=> dATP. Reaction R01137. No gene is listed for this step.
3. New starting compound: GDP <=> dGDP. dGDP + Thioredoxin disulfide + H2O <=> GDP + Thioredoxin (R02019, EC 1.17.4.1). Catalysed by ribonucleoside-diphosphate reductase alpha chain: NQ487_25560; ribonucleoside-diphosphate reductase beta chain: NQ487_25555.
4. dGDP <=> dGTP. Reaction R01857. No gene is listed for this step.
5. New starting compound: CDP <=> dCDP. dCDP + Thioredoxin disulfide + H2O <=> Thioredoxin + CDP (R02024, EC 1.17.4.1). Catalysed by ribonucleoside-diphosphate reductase alpha chain: NQ487_25560; ribonucleoside-diphosphate reductase beta chain: NQ487_25555.
6. dCDP <=> dCTP. Reaction R02326. No gene is listed for this step.
7. New starting compound: UDP <=> dUDP. dUDP + Thioredoxin disulfide + H2O <=> Thioredoxin + UDP (R02018, EC 1.17.4.1). Catalysed by ribonucleoside-diphosphate reductase alpha chain: NQ487_25560; ribonucleoside-diphosphate reductase beta chain: NQ487_25555.
8. dUDP <=> dUTP. Reaction R02331. No gene is listed for this step.

## Fatty acid biosynthesis, initiation (module M00082, partly present)
1. Acetyl-CoA <=> Malonyl-CoA. ATP + Acetyl-CoA + HCO3- <=> ADP + Orthophosphate + Malonyl-CoA (R00742, EC 6.4.1.2). Catalysed by acetyl-CoA carboxylase, biotin carboxylase subunit: NQ487_00265; acetyl-CoA carboxylase biotin carboxyl carrier protein: accB (NQ487_00255).
2. Malonyl-CoA <=> Malonyl-[acyl-carrier protein]. Malonyl-CoA + Acyl-carrier protein <=> CoA + Malonyl-[acyl-carrier protein] (R01626, EC 2.3.1.39). Catalysed by [acyl-carrier-protein] S-malonyltransferase: fabD (NQ487_00240).
3. From the substrate of step 1: Acetyl-CoA <=> Acetyl-[acyl-carrier protein]. Reaction R01624. No gene is listed for this step.
4. Acetyl-[acyl-carrier protein] + Malonyl-[acyl-carrier protein] <=> Acetoacetyl-[acp]. Reaction R04355 (fabF), as in step 1 of module M00083.
Alternative to steps 3-4: Acetyl-CoA + Malonyl-[acyl-carrier protein] <=> Acetoacetyl-[acp]. Acetyl-CoA + Malonyl-[acyl-carrier protein] <=> Acetoacetyl-[acp] + CoA + CO2 (R10707, EC 2.3.1.180). Catalysed by 3-oxoacyl-[acyl-carrier-protein] synthase III: NQ487_00225.

## Guanine ribonucleotide degradation, GMP => Urate (module M00959, partly present)
1. GMP <=> Guanosine. GMP + H2O <=> Guanosine + Orthophosphate (R01227, EC 3.1.3.5). Catalysed by 5'-nucleotidase / UDP-sugar diphosphatase: NQ487_25140.
